A KEGG organism pathway
Organism: Zymoseptoria tritici (Eukaryotes > Fungi > Ascomycetes > Dothideomycetes)
The steps and any description are KEGG's general ones. This genome's genes are matched to them by orthology.

## Reaction sequence 1
1. beta-D-Glucose 6-phosphate => D-Glucono-1,5-lactone 6-phosphate. beta-D-Glucose 6-phosphate + NADP+ <=> D-Glucono-1,5-lactone 6-phosphate + NADPH + H+ (R02736, EC 1.1.1.363, 1.1.1.49). Catalysed by glucose-6-phosphate 1-dehydrogenase: G6PD (MYCGRDRAFT_100879). Alternatively: beta-D-Glucose 6-phosphate + NAD+ <=> D-Glucono-1,5-lactone 6-phosphate + NADH + H+ (R10907, EC 1.1.1.363). Catalysed by glucose-6-phosphate 1-dehydrogenase: G6PD.
2. D-Glucono-1,5-lactone 6-phosphate => 6-Phospho-D-gluconate. D-Glucono-1,5-lactone 6-phosphate + H2O <=> 6-Phospho-D-gluconate (R02035, EC 3.1.1.31). Catalysed by 6-phosphogluconolactonase: 6PGL (MYCGRDRAFT_109450).
3. 6-Phospho-D-gluconate => D-Ribulose 5-phosphate. 6-Phospho-D-gluconate + NADP+ <=> D-Ribulose 5-phosphate + CO2 + NADPH + H+ (R01528, EC 1.1.1.44). Catalysed by 6-phosphogluconate dehydrogenase: GND1 (MYCGRDRAFT_109986), MYCGRDRAFT_64902. Alternatively: 6-Phospho-D-gluconate + NAD+ <=> D-Ribulose 5-phosphate + CO2 + NADH + H+ (R10221, EC 1.1.1.343). Catalysed by 6-phosphogluconate dehydrogenase: GND1, MYCGRDRAFT_64902.
4. D-Ribulose 5-phosphate <=> D-Xylulose 5-phosphate (R01529, EC 5.1.3.1). Catalysed by ribulose-phosphate 3-epimerase: RPE1 (MYCGRDRAFT_66977).
5. From the product of step 3: D-Ribulose 5-phosphate <=> D-Ribose 5-phosphate. D-Ribose 5-phosphate <=> D-Ribulose 5-phosphate (R01056, EC 5.3.1.6). Catalysed by ribose 5-phosphate isomerase A: RKI1 (MYCGRDRAFT_110683); ribose 5-phosphate isomerase B: RKIB (MYCGRDRAFT_42258).
6. D-Ribose 5-phosphate + D-Xylulose 5-phosphate <=> Sedoheptulose 7-phosphate + D-Glyceraldehyde 3-phosphate. Sedoheptulose 7-phosphate + D-Glyceraldehyde 3-phosphate <=> D-Ribose 5-phosphate + D-Xylulose 5-phosphate (R01641, EC 2.2.1.1). Catalysed by transketolase: TKL1 (MYCGRDRAFT_102318).
7. Sedoheptulose 7-phosphate + D-Glyceraldehyde 3-phosphate <=> D-Erythrose 4-phosphate + D-Fructose 6-phosphate (R08575, EC 2.2.1.2). Catalysed by transaldolase: TAL1 (MYCGRDRAFT_69399), MYCGRDRAFT_92369.
8. D-Erythrose 4-phosphate + D-Xylulose 5-phosphate <=> D-Fructose 6-phosphate + D-Glyceraldehyde 3-phosphate. D-Fructose 6-phosphate + D-Glyceraldehyde 3-phosphate <=> D-Erythrose 4-phosphate + D-Xylulose 5-phosphate (R01067, EC 2.2.1.1). Catalysed by transketolase: TKL1.
9. D-Fructose 6-phosphate <=> alpha-D-Glucose 6-phosphate. alpha-D-Glucose 6-phosphate <=> D-Fructose 6-phosphate (R13199, EC 5.3.1.9). Catalysed by glucose-6-phosphate isomerase: PGI (MYCGRDRAFT_59551).
10. alpha-D-Glucose 6-phosphate <=> beta-D-Glucose 6-phosphate (R02739, EC 5.3.1.9). Catalysed by glucose-6-phosphate isomerase: PGI.

## Reaction sequence 2
1. alpha-D-Glucose => alpha-D-Glucose 6-phosphate. ATP + alpha-D-Glucose <=> ADP + alpha-D-Glucose 6-phosphate (R01786, EC 2.7.1.1). Catalysed by hexokinase: HKX1 (MYCGRDRAFT_100586), HKX2 (MYCGRDRAFT_55383), GLK1 (MYCGRDRAFT_71733).
2. alpha-D-Glucose 6-phosphate <=> D-Fructose 6-phosphate. Reaction R13199 (PGI), as in step 9 of reaction sequence 1.
3. D-Fructose 6-phosphate => D-Fructose 1,6-bisphosphate. ATP + D-Fructose 6-phosphate <=> ADP + D-Fructose 1,6-bisphosphate (R00756, EC 2.7.1.11). Catalysed by 6-phosphofructokinase 1: PFK (MYCGRDRAFT_99393).
4. D-Fructose 1,6-bisphosphate <=> Glycerone phosphate + D-Glyceraldehyde 3-phosphate (R01068, EC 4.1.2.13). Catalysed by fructose-bisphosphate aldolase, class II: FBA1 (MYCGRDRAFT_68180), MYCGRDRAFT_70268.
5. Glycerone phosphate <=> D-Glyceraldehyde 3-phosphate. D-Glyceraldehyde 3-phosphate <=> Glycerone phosphate (R01015, EC 5.3.1.1). Catalysed by triosephosphate isomerase (TIM): TPI1 (MYCGRDRAFT_55968).
6. D-Glyceraldehyde 3-phosphate <=> 3-Phospho-D-glyceroyl phosphate. D-Glyceraldehyde 3-phosphate + Orthophosphate + NAD+ <=> 3-Phospho-D-glyceroyl phosphate + NADH + H+ (R01061, EC 1.2.1.12). Catalysed by glyceraldehyde 3-phosphate dehydrogenase (phosphorylating): GAPDH (MYCGRDRAFT_99044).
7. 3-Phospho-D-glyceroyl phosphate <=> 3-Phospho-D-glycerate. ATP + 3-Phospho-D-glycerate <=> ADP + 3-Phospho-D-glyceroyl phosphate (R01512, EC 2.7.2.3). Catalysed by phosphoglycerate kinase: PGK1 (MYCGRDRAFT_102990).
8. 3-Phospho-D-glycerate <=> 2-Phospho-D-glycerate. 2-Phospho-D-glycerate <=> 3-Phospho-D-glycerate (R01518, EC 5.4.2.11, 5.4.2.12). Catalysed by 2,3-bisphosphoglycerate-dependent phosphoglycerate mutase: GPM1 (MYCGRDRAFT_88000); 2,3-bisphosphoglycerate-independent phosphoglycerate mutase: GPM2 (MYCGRDRAFT_76815).
9. 2-Phospho-D-glycerate <=> Phosphoenolpyruvate. 2-Phospho-D-glycerate <=> Phosphoenolpyruvate + H2O (R00658, EC 4.2.1.11). Catalysed by enolase 1/2/3: ENO1 (MYCGRDRAFT_105188).
10. Phosphoenolpyruvate => Pyruvate. ATP + Pyruvate <=> ADP + Phosphoenolpyruvate (R00200, EC 2.7.1.40). Catalysed by pyruvate kinase: PYK1 (MYCGRDRAFT_57630).

## Reaction sequence 3
1. Acetyl-CoA + Oxaloacetate <=> Citrate. Citrate + CoA <=> Acetyl-CoA + H2O + Oxaloacetate (R00351, EC 2.3.3.1, 2.3.3.5). Catalysed by citrate synthase: CIT2 (MYCGRDRAFT_103124), CIT3 (MYCGRDRAFT_107161), CIT1 (MYCGRDRAFT_108333).
2. Citrate => Isocitrate. Citrate <=> cis-Aconitate + H2O (R01325, EC 4.2.1.3). Catalysed by aconitate hydratase: ACO1 (MYCGRDRAFT_106055). Then: Isocitrate <=> cis-Aconitate + H2O (R01900, EC 4.2.1.3). Catalysed by aconitate hydratase: ACO1. Alternatively: Citrate <=> Isocitrate (R01324, EC 4.2.1.3). Catalysed by aconitate hydratase: ACO1.
3. Isocitrate => 2-Oxoglutarate. Isocitrate + NADP+ <=> Oxalosuccinate + NADPH + H+ (R01899, EC 1.1.1.42). Catalysed by isocitrate dehydrogenase: IDP1 (MYCGRDRAFT_98270). Then: Oxalosuccinate <=> 2-Oxoglutarate + CO2 (R00268, EC 1.1.1.42). Catalysed by isocitrate dehydrogenase: IDP1. Alternatively: Isocitrate + NADP+ <=> 2-Oxoglutarate + CO2 + NADPH + H+ (R00267, EC 1.1.1.42). Catalysed by isocitrate dehydrogenase: IDP1. Alternatively: Isocitrate + NAD+ <=> 2-Oxoglutarate + CO2 + NADH + H+ (R00709, EC 1.1.1.41). Catalysed by isocitrate dehydrogenase (NAD+): IDH2 (MYCGRDRAFT_101434), IDH1 (MYCGRDRAFT_105053).
4. 2-Oxoglutarate + Enzyme N6-(lipoyl)lysine => [Dihydrolipoyllysine-residue succinyltransferase] S-succinyldihydrolipoyllysine. 2-Oxoglutarate + Thiamin diphosphate <=> 3-Carboxy-1-hydroxypropyl-ThPP + CO2 (R00621, EC 1.2.4.2). Catalysed by 2-oxoglutarate dehydrogenase E1 component: KGD1 (MYCGRDRAFT_99732). Then: 3-Carboxy-1-hydroxypropyl-ThPP + Enzyme N6-(lipoyl)lysine <=> [Dihydrolipoyllysine-residue succinyltransferase] S-succinyldihydrolipoyllysine + Thiamin diphosphate (R03316, EC 1.2.4.2). Catalysed by 2-oxoglutarate dehydrogenase E1 component: KGD1. Alternatively: 2-Oxoglutarate + Enzyme N6-(lipoyl)lysine <=> [Dihydrolipoyllysine-residue succinyltransferase] S-succinyldihydrolipoyllysine + CO2 (R01700, EC 1.2.4.2). Catalysed by 2-oxoglutarate dehydrogenase E1 component: KGD1.
5. [Dihydrolipoyllysine-residue succinyltransferase] S-succinyldihydrolipoyllysine => Succinyl-CoA + Enzyme N6-(dihydrolipoyl)lysine. Succinyl-CoA + Enzyme N6-(dihydrolipoyl)lysine <=> CoA + [Dihydrolipoyllysine-residue succinyltransferase] S-succinyldihydrolipoyllysine (R02570, EC 2.3.1.61). Catalysed by 2-oxoglutarate dehydrogenase E2 component (dihydrolipoamide succinyltransferase): KGD2 (MYCGRDRAFT_111309).
6. Enzyme N6-(dihydrolipoyl)lysine => Enzyme N6-(lipoyl)lysine. Enzyme N6-(dihydrolipoyl)lysine + NAD+ <=> Enzyme N6-(lipoyl)lysine + NADH + H+ (R07618, EC 1.8.1.4). Catalysed by dihydrolipoyl dehydrogenase: LPD1 (MYCGRDRAFT_73364).
7. Succinyl-CoA <=> Succinate. GTP + Succinate + CoA <=> GDP + Orthophosphate + Succinyl-CoA (R00432, EC 6.2.1.4). Catalysed by succinyl-CoA synthetase alpha subunit: MYCGRDRAFT_67374, LSC1 (MYCGRDRAFT_74730); succinyl-CoA synthetase beta subunit: LSC2 (MYCGRDRAFT_56933). Alternatively: ITP + Succinate + CoA <=> IDP + Orthophosphate + Succinyl-CoA (R00727, EC 6.2.1.4). Catalysed by succinyl-CoA synthetase alpha subunit: MYCGRDRAFT_67374, LSC1; succinyl-CoA synthetase beta subunit: LSC2.
8. Succinate <=> Fumarate. Quinone + Succinate <=> Hydroquinone + Fumarate (R02164, EC 1.3.5.1). Catalysed by succinate dehydrogenase (ubiquinone) flavoprotein subunit: SDH1 (MYCGRDRAFT_53658), MYCGRDRAFT_71498; succinate dehydrogenase (ubiquinone) iron-sulfur subunit: SDH2 (MYCGRDRAFT_74146); succinate dehydrogenase (ubiquinone) cytochrome b560 subunit: SDH3_2 (MYCGRDRAFT_48520), SDH3 (MYCGRDRAFT_74581); succinate dehydrogenase (ubiquinone) membrane anchor subunit: SDH4 (MYCGRDRAFT_57478).
9. Fumarate <=> (S)-Malate. (S)-Malate <=> Fumarate + H2O (R01082, EC 4.2.1.2). Catalysed by fumarate hydratase, class II: FUM1 (MYCGRDRAFT_100165).
10. (S)-Malate <=> Oxaloacetate. (S)-Malate + NAD+ <=> Oxaloacetate + NADH + H+ (R00342, EC 1.1.1.37). Catalysed by malate dehydrogenase: MDH2 (MYCGRDRAFT_105501), mdh1 (MYCGRDRAFT_105971).

## Reaction sequence 4
1. Propanoyl-CoA => Propenoyl-CoA. Propanoyl-CoA + Oxygen <=> Propenoyl-CoA + Hydrogen peroxide (R12356, EC 1.3.3.6). Catalysed by acyl-CoA oxidase: MYCGRDRAFT_40497, MYCGRDRAFT_50735.
2. Propenoyl-CoA => 3-Hydroxypropionyl-CoA. 3-Hydroxypropionyl-CoA <=> Propenoyl-CoA + H2O (R03045, EC 4.2.1.17, 4.2.1.-). Catalysed by enoyl-CoA hydratase: MYCGRDRAFT_38857; multifunctional beta-oxidation protein: MYCGRDRAFT_20760, MYCGRDRAFT_72489.
3. 3-Hydroxypropionyl-CoA => 3-Hydroxypropanoate. 3-Hydroxypropanoate + CoA <=> 3-Hydroxypropionyl-CoA + H2O (R03158, EC 3.1.2.4). Catalysed by 3-hydroxyisobutyryl-CoA hydrolase: MYCGRDRAFT_103402.
4. 3-Hydroxypropanoate => 3-Oxopropanoate. 3-Hydroxypropanoate + NAD+ <=> 3-Oxopropanoate + NADH + H+ (R01608, EC 1.1.1.59). Catalysed by 3-hydroxyisobutyrate/3-hydroxypropionate dehydrogenase: MYCGRDRAFT_110793, MYCGRDRAFT_48355.
5. 3-Oxopropanoate => Acetyl-CoA. 3-Oxopropanoate + CoA + NAD+ <=> Acetyl-CoA + CO2 + NADH + H+ (R00705, EC 1.2.1.18, 1.2.1.27). Catalysed by malonate-semialdehyde dehydrogenase (acetylating) / methylmalonate-semialdehyde dehydrogenase: MYCGRDRAFT_40428. Alternatively: 3-Oxopropanoate + CoA + NADP+ <=> Acetyl-CoA + CO2 + NADPH + H+ (R00706, EC 1.2.1.18). Catalysed by malonate-semialdehyde dehydrogenase (acetylating) / methylmalonate-semialdehyde dehydrogenase: MYCGRDRAFT_40428.

## Reaction sequence 5
1. Formaldehyde => Glycerone. D-Xylulose 5-phosphate + Formaldehyde <=> D-Glyceraldehyde 3-phosphate + Glycerone (R01440, EC 2.2.1.3). Catalysed by dihydroxyacetone synthase: MYCGRDRAFT_86253.
2. Glycerone => Glycerone phosphate. ATP + Glycerone <=> ADP + Glycerone phosphate (R01011, EC 2.7.1.29). Catalysed by triose/dihydroxyacetone kinase / FAD-AMP lyase (cyclizing): MYCGRDRAFT_54399, MYCGRDRAFT_76425.
3. Glycerone phosphate <=> D-Fructose 1,6-bisphosphate. Reaction R01068 (FBA1, MYCGRDRAFT_70268), as in step 4 of reaction sequence 2.
4. D-Fructose 1,6-bisphosphate => D-Fructose 6-phosphate. D-Fructose 1,6-bisphosphate + H2O <=> D-Fructose 6-phosphate + Orthophosphate (R00762, EC 3.1.3.11). Catalysed by fructose-1,6-bisphosphatase I: FBP1 (MYCGRDRAFT_103866).

## Reaction sequence 6
1. Acetyl-CoA + Oxaloacetate <=> Citrate. Reaction R00351 (CIT2, CIT3, CIT1), as in step 1 of reaction sequence 3.
2. Citrate => cis-Aconitate. Reaction R01325 (ACO1), as in step 2 of reaction sequence 3.
3. cis-Aconitate => Isocitrate. Reaction R01900 (ACO1), as in step 2 of reaction sequence 3.
4. Isocitrate => Glyoxylate. Isocitrate <=> Succinate + Glyoxylate (R00479, EC 4.1.3.1). Catalysed by isocitrate/methylisocitrate lyase: MYCGRDRAFT_102083, MYCGRDRAFT_83726.
5. Acetyl-CoA + Glyoxylate <=> (S)-Malate. (S)-Malate + CoA <=> Acetyl-CoA + H2O + Glyoxylate (R00472, EC 2.3.3.9). Catalysed by malate synthase: MYCGRDRAFT_70677.
6. (S)-Malate <=> Oxaloacetate. Reaction R00342 (MDH2, mdh1), as in step 10 of reaction sequence 3.

## Reaction sequence 7
1. Glycine + Lipoylprotein <=> [Protein]-S8-aminomethyldihydrolipoyllysine + CO2 (R03425, EC 1.4.4.2). Catalysed by glycine cleavage system P protein (glycine dehydrogenase): MYCGRDRAFT_69333.
2. [Protein]-S8-aminomethyldihydrolipoyllysine + Tetrahydrofolate <=> Dihydrolipoylprotein + 5,10-Methylenetetrahydrofolate + Ammonia (R04125, EC 2.1.2.10). Catalysed by glycine cleavage system T protein (aminomethyltransferase): MYCGRDRAFT_84158.
3. Dihydrolipoylprotein => Lipoylprotein. Dihydrolipoylprotein + NAD+ <=> Lipoylprotein + NADH + H+ (R03815, EC 1.8.1.4). Catalysed by dihydrolipoyl dehydrogenase: LPD1.
4. From the substrate of step 2: Glycine + Tetrahydrofolate => Ammonia + 5,10-Methylenetetrahydrofolate. Glycine + Tetrahydrofolate + NAD+ <=> 5,10-Methylenetetrahydrofolate + Ammonia + CO2 + NADH + H+ (R01221, EC 1.4.1.27). Catalysed by glycine cleavage system P protein (glycine dehydrogenase): MYCGRDRAFT_69333; dihydrolipoyl dehydrogenase: LPD1; glycine cleavage system T protein (aminomethyltransferase): MYCGRDRAFT_84158; glycine cleavage system H protein: MYCGRDRAFT_103362.

## Reaction sequence 8
1. 3-Phospho-D-glycerate => 3-Phosphonooxypyruvate. 3-Phospho-D-glycerate + NAD+ <=> 3-Phosphonooxypyruvate + NADH + H+ (R01513, EC 1.1.1.95). Catalysed by D-3-phosphoglycerate dehydrogenase / 2-oxoglutarate reductase: MYCGRDRAFT_105609, MYCGRDRAFT_66656.
2. 3-Phosphonooxypyruvate => O-Phospho-L-serine. O-Phospho-L-serine + 2-Oxoglutarate <=> 3-Phosphonooxypyruvate + L-Glutamate (R04173, EC 2.6.1.52). Catalysed by phosphoserine aminotransferase: MYCGRDRAFT_55454.
3. O-Phospho-L-serine => L-Serine. O-Phospho-L-serine + H2O <=> L-Serine + Orthophosphate (R00582, EC 3.1.3.3). Catalysed by phosphoserine phosphatase: MYCGRDRAFT_106539.

## Reaction sequence 9 (genes listed for only part of it)
1. D-Ribulose 1,5-bisphosphate => 2-Phosphoglycolate + 3-Phospho-D-glycerate. Reaction R03140. No gene is listed for this step.
2. 2-Phosphoglycolate => Glycolate. Reaction R01334. No gene is listed for this step.
3. Glycolate + Oxygen <=> Glyoxylate + Hydrogen peroxide (R00475, EC 1.1.3.15). Catalysed by (S)-2-hydroxy-acid oxidase: MYCGRDRAFT_107194, MYCGRDRAFT_32337.
4. Hydrogen peroxide => Oxygen. 2 Hydrogen peroxide <=> Oxygen + 2 H2O (R00009, EC 1.11.1.6). Catalysed by catalase: MYCGRDRAFT_42149, MYCGRDRAFT_85387, MYCGRDRAFT_98331.
5. From the product of step 3: Glyoxylate + L-Glutamate => 2-Oxoglutarate + Glycine. Glycine + 2-Oxoglutarate <=> Glyoxylate + L-Glutamate (R00372, EC 2.6.1.44). Catalysed by alanine-glyoxylate transaminase / serine-glyoxylate transaminase / serine-pyruvate transaminase: MYCGRDRAFT_106396.
- Alternative to step 5: Glyoxylate => Glycine. L-Alanine + Glyoxylate <=> Pyruvate + Glycine (R00369, EC 2.6.1.44). Catalysed by alanine-glyoxylate transaminase / serine-glyoxylate transaminase / serine-pyruvate transaminase: MYCGRDRAFT_106396.
6. Glycine => L-Serine. 5,10-Methylenetetrahydrofolate + Glycine + H2O <=> Tetrahydrofolate + L-Serine (R00945, EC 2.1.2.1). Catalysed by glycine hydroxymethyltransferase: MYCGRDRAFT_72901, MYCGRDRAFT_82700.
7. L-Serine + Glyoxylate <=> Hydroxypyruvate + Glycine (R00588, EC 2.6.1.45). Catalysed by alanine-glyoxylate transaminase / serine-glyoxylate transaminase / serine-pyruvate transaminase: MYCGRDRAFT_106396.
8. Hydroxypyruvate => D-Glycerate. Reaction R01388 or R01392. No gene is listed for this step.
9. D-Glycerate => 3-Phospho-D-glycerate. Reaction R01514. No gene is listed for this step.
10. From the product of step 7: Glycine => Ammonia. Reaction R01221 (MYCGRDRAFT_69333, LPD1, MYCGRDRAFT_84158, MYCGRDRAFT_103362), as in step 4 of reaction sequence 7.

## Reaction sequence 10 (genes listed for only part of it)
1. Phosphoenolpyruvate => Oxaloacetate. Reaction R00345. No gene is listed for this step.
2. Oxaloacetate <=> L-Aspartate. L-Aspartate + 2-Oxoglutarate <=> Oxaloacetate + L-Glutamate (R00355, EC 2.6.1.1). Catalysed by aspartate aminotransferase, cytoplasmic: MYCGRDRAFT_100271; aspartate aminotransferase, mitochondrial: MYCGRDRAFT_53498.
3. L-Aspartate <=> Oxaloacetate. Reaction R00355 (MYCGRDRAFT_100271, MYCGRDRAFT_53498), as in step 2 of reaction sequence 10.
4. Oxaloacetate <=> (S)-Malate. Reaction R00342 (MDH2, mdh1), as in step 10 of reaction sequence 3.
5. (S)-Malate <=> Pyruvate. (S)-Malate + NAD+ <=> Pyruvate + CO2 + NADH + H+ (R00214, EC 1.1.1.38). Catalysed by malate dehydrogenase (oxaloacetate-decarboxylating): MYCGRDRAFT_45998.
6. Pyruvate <=> L-Alanine. L-Alanine + 2-Oxoglutarate <=> Pyruvate + L-Glutamate (R00258, EC 2.6.1.2). Catalysed by alanine transaminase: MYCGRDRAFT_92510.
7. L-Alanine <=> Pyruvate. Reaction R00258 (MYCGRDRAFT_92510), as in step 6 of reaction sequence 10.
8. Pyruvate => Phosphoenolpyruvate. Reaction R00206. No gene is listed for this step.

## Further reactions
- Crotonoyl-CoA <=> (S)-3-Hydroxybutanoyl-CoA. (S)-3-Hydroxybutanoyl-CoA <=> Crotonoyl-CoA + H2O (R03026, EC 4.2.1.17). Catalysed by enoyl-CoA hydratase: MYCGRDRAFT_38857.
- Acetoacetyl-CoA <=> Acetyl-CoA. 2 Acetyl-CoA <=> CoA + Acetoacetyl-CoA (R00238, EC 2.3.1.9). Catalysed by acetyl-CoA C-acetyltransferase: ERG10 (MYCGRDRAFT_104498), MYCGRDRAFT_65302.
- D-Erythrose 4-phosphate + Glycerone phosphate => Sedoheptulose 1,7-bisphosphate. Sedoheptulose 1,7-bisphosphate <=> Glycerone phosphate + D-Erythrose 4-phosphate (R01829, EC 4.1.2.13). Catalysed by fructose-bisphosphate aldolase, class II: FBA1, MYCGRDRAFT_70268.
- Pyruvate => Oxaloacetate. ATP + Pyruvate + HCO3- <=> ADP + Orthophosphate + Oxaloacetate (R00344, EC 6.4.1.1). Catalysed by pyruvate carboxylase: PYC (MYCGRDRAFT_73616).
- Acetate <=> Acetyl phosphate. ATP + Acetate <=> ADP + Acetyl phosphate (R00315, EC 2.7.2.1). Catalysed by acetate kinase: MYCGRDRAFT_39578.
- Acetate => Acetyl-CoA. ATP + Acetate + CoA <=> AMP + Diphosphate + Acetyl-CoA (R00235, EC 6.2.1.1). Catalysed by acetyl-CoA synthetase: ACS (MYCGRDRAFT_107618).
- Oxaloacetate => Phosphoenolpyruvate. ATP + Oxaloacetate <=> ADP + Phosphoenolpyruvate + CO2 (R00341, EC 4.1.1.49). Catalysed by phosphoenolpyruvate carboxykinase (ATP): PCK1 (MYCGRDRAFT_100129).
- (S)-Malate <=> Pyruvate + CO2. (S)-Malate + NADP+ <=> Pyruvate + CO2 + NADPH + H+ (R00216, EC 1.1.1.40). Catalysed by malate dehydrogenase (oxaloacetate-decarboxylating)(NADP+): MYCGRDRAFT_93697.
- O-Acetyl-L-serine + Hydrogen sulfide => L-Cysteine. O-Acetyl-L-serine + Hydrogen sulfide <=> L-Cysteine + Acetate (R00897, EC 2.5.1.47). Catalysed by cysteine synthase: MYCGRDRAFT_72623, MYCGRDRAFT_75037; O-acetylhomoserine/O-acetylserine sulfhydrylase: MYCGRDRAFT_107669, MYCGRDRAFT_68561.
- D-Ribose 5-phosphate <=> 5-Phospho-alpha-D-ribose 1-diphosphate. ATP + D-Ribose 5-phosphate <=> AMP + 5-Phospho-alpha-D-ribose 1-diphosphate (R01049, EC 2.7.6.1). Catalysed by ribose-phosphate pyrophosphokinase: PRS1 (MYCGRDRAFT_110945), PRS4 (MYCGRDRAFT_71123), PRS5 (MYCGRDRAFT_71222).
- 2-Methylcitrate => (Z)-But-2-ene-1,2,3-tricarboxylate. 2-Methylcitrate <=> (Z)-But-2-ene-1,2,3-tricarboxylate + H2O (R04424, EC 4.2.1.79). Catalysed by 2-methylcitrate dehydratase: MYCGRDRAFT_102306.
- Pyruvate => Acetyl-CoA. Pyruvate + CoA + NAD+ <=> Acetyl-CoA + CO2 + NADH + H+ (R00209, EC 1.2.1.104). Catalysed by pyruvate dehydrogenase E1 component subunit alpha: PDA1 (MYCGRDRAFT_70215); pyruvate dehydrogenase E1 component subunit beta: PDB1 (MYCGRDRAFT_69357); dihydrolipoyl dehydrogenase: LPD1; pyruvate dehydrogenase E2 component (dihydrolipoyllysine-residue acetyltransferase): LAT1 (MYCGRDRAFT_105957).
- Butanoyl-CoA => Crotonoyl-CoA. Butanoyl-CoA + FAD <=> FADH2 + Crotonoyl-CoA (R01175, EC 1.3.3.6). Catalysed by acyl-CoA oxidase: MYCGRDRAFT_40497, MYCGRDRAFT_50735.
- (S)-3-Hydroxybutanoyl-CoA <=> Acetoacetyl-CoA. (S)-3-Hydroxybutanoyl-CoA + NADP+ <=> Acetoacetyl-CoA + NADPH + H+ (R01976, EC 1.1.1.157). Catalysed by 3-hydroxybutyryl-CoA dehydrogenase: MYCGRDRAFT_67700.
- 2-Oxoglutarate => Succinyl-CoA. 2-Oxoglutarate + CoA + NAD+ <=> Succinyl-CoA + CO2 + NADH + H+ (R08549, EC 1.2.1.105). Catalysed by 2-oxoglutarate dehydrogenase E1 component: KGD1; dihydrolipoyl dehydrogenase: LPD1; 2-oxoglutarate dehydrogenase E2 component (dihydrolipoamide succinyltransferase): KGD2.
- alpha-D-Glucose 6-phosphate <=> beta-D-Fructose 6-phosphate (R02740, EC 5.3.1.9). Catalysed by glucose-6-phosphate isomerase: PGI.
- L-Serine => Ammonia + Pyruvate. L-Serine <=> Pyruvate + Ammonia (R00220, EC 4.3.1.17, 4.3.1.19). Catalysed by threonine dehydratase: MYCGRDRAFT_33257, MYCGRDRAFT_70685; L-serine/L-threonine ammonia-lyase: MYCGRDRAFT_30146, MYCGRDRAFT_53956.
- Formate => CO2. Formate + NAD+ <=> H+ + CO2 + NADH (R00519, EC 1.17.1.9). Catalysed by formate dehydrogenase: MYCGRDRAFT_76530.
- D-Gluconic acid => 6-Phospho-D-gluconate. ATP + D-Gluconic acid <=> ADP + 6-Phospho-D-gluconate (R01737, EC 2.7.1.12). Catalysed by gluconokinase: MYCGRDRAFT_33813.
- Formaldehyde => Formate. S-Formylglutathione + H2O <=> Formate + Glutathione (R00527, EC 3.1.2.12). Catalysed by S-formylglutathione hydrolase: MYCGRDRAFT_107202.
- Formaldehyde => Formate. Glutathione + Formaldehyde <=> S-(Hydroxymethyl)glutathione (R06982, EC 4.4.1.22). Catalysed by S-(hydroxymethyl)glutathione synthase: MYCGRDRAFT_87443.
- Formaldehyde => Formate. S-(Hydroxymethyl)glutathione + NAD+ <=> S-Formylglutathione + NADH + H+ (R06983, EC 1.1.1.284). Catalysed by S-(hydroxymethyl)glutathione dehydrogenase / alcohol dehydrogenase: MYCGRDRAFT_54449.
- Methanol => Formaldehyde. Methanol + Oxygen <=> Formaldehyde + Hydrogen peroxide (R00608, EC 1.1.3.13). Catalysed by alcohol oxidase: MYCGRDRAFT_67933, MYCGRDRAFT_72883.
- Formamide => Formate + Ammonia. Formamide + H2O <=> Formate + Ammonia (R00524, EC 3.5.1.49). Catalysed by formamidase: MYCGRDRAFT_100493.
- D-Glucono-1,5-lactone => D-Gluconic acid. D-Glucono-1,5-lactone + H2O <=> D-Gluconic acid (R01519, EC 3.1.1.17). Catalysed by gluconolactonase: MYCGRDRAFT_17006, MYCGRDRAFT_43806.

This pathway is Carbon metabolism - Zymoseptoria tritici.
KEGG pathway ztr01200
Class: Pathway map

Carbon metabolism is the most basic aspect of life. This map presents an overall view of central carbon metabolism, where the number of carbons is shown for each compound denoted by a circle, excluding a cofactor (CoA, CoM, THF, or THMPT) that is replaced by an asterisk. The map contains carbon utilization pathways of glycolysis (map00010), pentose phosphate pathway (map00030), and citrate cycle (map00020), and six known carbon fixation pathways (map00710 and map00720) as well as some pathways of methane metabolism (map00680). The six carbon fixation pathways are: (1) reductive pentose phosphate cycle (Calvin cycle) in plants and cyanobacteria that perform oxygenic photosynthesis, (2) reductive citrate cycle in photosynthetic green sulfur bacteria and some chemolithoautotrophs, (3) 3-hydroxypropionate bi-cycle in photosynthetic green nonsulfur bacteria, two variants of 4-hydroxybutyrate pathways in Crenarchaeota called (4) hydroxypropionate-hydroxybutyrate cycle and (5) dicarboxylate-hydroxybutyrate cycle, and (6) reductive acetyl-CoA pathway in methanogenic bacteria.

## Modules complete in this genome
- Serine biosynthesis, glycerate-3P => serine (M00020)
- Formaldehyde assimilation, xylulose monophosphate pathway (M00344)
- Citrate cycle, first carbon oxidation, oxaloacetate => 2-oxoglutarate (M00010)
- Citrate cycle, second carbon oxidation, 2-oxoglutarate => oxaloacetate (M00011)
- Glyoxylate cycle (M00012)
- Glycolysis, core module involving three-carbon compounds (M00002)
- Pentose phosphate pathway (Pentose phosphate cycle) (M00004)
- PRPP biosynthesis, ribose-5P => PRPP (M00005)
- Pentose phosphate pathway, oxidative phase, glucose-6P => ribulose-5P (M00006)
- Glycolysis (Embden-Meyerhof pathway), glucose => pyruvate (M00001)
- Pentose phosphate pathway, non-oxidative phase, fructose-6P => ribose-5P (M00007)
- Citrate cycle (TCA cycle, Krebs cycle) (M00009)
- Malonate semialdehyde pathway, propanoyl-CoA => acetyl-CoA (M00013)
- Glycine cleavage system (M00621)
- Pyruvate oxidation, pyruvate => acetyl-CoA (M00307)
